The Consensus Genome-Scale Metabolic Model of Yeast (SysBioChalmers/overflow): Phenylalanine, tyrosine and tryptophan biosynthesis
Organism: an organism or community that the file does not name
31 reactions and 19 genes.

1. 2-deoxy-D-arabino-heptulosonate 7-phosphate synthetase (r_0020), EC 2.5.1.54
   D-erythrose 4-phosphate + H2O + phosphoenolpyruvate => 7-phospho-2-dehydro-3-deoxy-D-arabino-heptonic acid + phosphate  (mitochondrion)
   Genes: COBRAProtein162 or COBRAProtein86
   KEGG R01826

2. 3-deoxy-D-arabino-heptulosonate 7-phosphate synthetase (r_0042), EC 2.5.1.54
   D-erythrose 4-phosphate + H2O + phosphoenolpyruvate => 7-phospho-2-dehydro-3-deoxy-D-arabino-heptonic acid + phosphate  (cytoplasm)
   Genes: COBRAProtein86 or COBRAProtein162
   Evidence: PMID 2880280
   KEGG R01826

3. 3-dehydroquinate synthase (r_0040), EC 1.1.1.25, 2.5.1.19, 2.7.1.71, 4.2.1.10, 4.2.3.4
   7-phospho-2-dehydro-3-deoxy-D-arabino-heptonic acid => 3-dehydroquinate + phosphate  (cytoplasm)
   Genes: COBRAProtein173
   Evidence: PMID 6355828
   KEGG R03083

4. 3-dehydroquinate dehydratase (r_0039), EC 1.1.1.25, 2.5.1.19, 2.7.1.71, 4.2.1.10, 4.2.3.4
   3-dehydroquinate => 3-dehydroshikimate + H2O  (cytoplasm)
   Genes: COBRAProtein173
   KEGG R03084

5. shikimate dehydrogenase (r_0996), EC 1.1.1.25, 2.5.1.19, 2.7.1.71, 4.2.1.10, 4.2.3.4
   3-dehydroshikimate + H+ + NADPH => NADP(+) + shikimate  (cytoplasm)
   Genes: COBRAProtein173
   Evidence: PMID 6355828
   KEGG R02413

6. prephenate dehydrogenase (NADP) (r_0939), EC 1.3.1.13
   NADP(+) + prephenate => 3-(4-hydroxyphenyl)pyruvate + CO2 + NADPH  (cytoplasm)
   Genes: COBRAProtein71
   Evidence: PMID 2697638
   KEGG R01730

7. tyrosine transaminase (r_1063), EC 2.6.1.39, 2.6.1.57
   3-(4-hydroxyphenyl)pyruvate + L-glutamate <=> 2-oxoglutarate + L-tyrosine  (cytoplasm)
   Genes: COBRAProtein326
   Evidence: PMID 9491082, 9491083
   KEGG R00734

8. 2-aminoadipate transaminase (r_0018), EC 2.6.1.39, 2.6.1.57, 2.6.1.7
   2-oxoadipic acid + L-glutamate <=> 2-oxoglutarate + L-2-aminoadipate  (cytoplasm)
   Genes: COBRAProtein281 or COBRAProtein326 or COBRAProtein464
   Evidence: PMID 10714900, 19342587
   KEGG R01939

9. aspartate transaminase (r_0216), EC 2.6.1.1
   2-oxoglutarate + L-aspartate <=> L-glutamate + oxaloacetate  (cytoplasm)
   Genes: COBRAProtein586
   Evidence: PMID 1859361
   KEGG R00355

10. histidinol-phosphate transaminase (r_0538), EC 2.6.1.9
   3-(imidazol-4-yl)-2-oxopropyl dihydrogen phosphate + L-glutamate => 2-oxoglutarate + L-histidinol phosphate  (cytoplasm)
   Genes: COBRAProtein444
   KEGG R03243

11. L-erythro-4-hydroxyglutamate:2-oxoglutarate aminotransferase (r_0681), EC 2.6.1.1
   2-oxoglutarate + erythro-4-hydroxy-L-glutamic acid => 4-hydroxy-2-oxoglutarate + L-glutamate  (cytoplasm)
   Genes: COBRAProtein586

12. phenylalanine transaminase (r_0851), EC 2.6.1.39, 2.6.1.57
   2-oxoglutarate + L-phenylalanine <=> keto-phenylpyruvate + L-glutamate  (cytoplasm)
   Genes: COBRAProtein326
   Evidence: PMID 9491082, 9491083
   KEGG R00694

13. phenylalanine transaminase (r_2117), EC 2.6.1.57, 2.6.1.7
   L-phenylalanine + pyruvate <=> keto-phenylpyruvate + L-alanine  (cytoplasm)
   Genes: COBRAProtein420
   Evidence: PMID 9491082, 9491083
   KEGG R00694

14. tryptophan transaminase (r_2118), EC 2.6.1.57, 2.6.1.7
   keto-phenylpyruvate + L-tryptophan => indole-3-pyruvate + L-phenylalanine  (cytoplasm)
   Genes: COBRAProtein420
   Evidence: PMID 9491082, 9491083
   KEGG R00684

15. tyrosine transaminase (r_2119), EC 2.6.1.57, 2.6.1.7
   3-(4-hydroxyphenyl)pyruvate + L-alanine <=> L-tyrosine + pyruvate  (cytoplasm)
   Genes: COBRAProtein420
   Evidence: PMID 9491082, 9491083
   KEGG R00734

16. tryptophan transaminase (r_1056), EC 2.6.1.39, 2.6.1.57
   2-oxoglutarate + L-tryptophan => indole-3-pyruvate + L-glutamate  (cytoplasm)
   Genes: COBRAProtein326
   Evidence: PMID 9491082, 9491083
   KEGG R00684

17. shikimate kinase (r_0997), EC 1.1.1.25, 2.5.1.19, 2.7.1.71, 4.2.1.10, 4.2.3.4
   ATP + shikimate => 3-phosphoshikimic acid + ADP + H+  (cytoplasm)
   Genes: COBRAProtein173
   Evidence: PMID 6355828
   KEGG R02412

18. 3-phosphoshikimate 1-carboxyvinyltransferase (r_0065), EC 1.1.1.25, 2.5.1.19, 2.7.1.71, 4.2.1.10, 4.2.3.4
   3-phosphoshikimic acid + phosphoenolpyruvate => 5-O-(1-carboxyvinyl)-3-phosphoshikimic acid + phosphate  (cytoplasm)
   Genes: COBRAProtein173
   Evidence: PMID 6355828
   KEGG R03460

19. chorismate synthase (r_0279), EC 4.2.3.5
   5-O-(1-carboxyvinyl)-3-phosphoshikimic acid => chorismate + phosphate  (cytoplasm)
   Genes: COBRAProtein320
   Evidence: PMID 8971708
   KEGG R01714

20. anthranilate synthase (r_0203), EC 4.1.3.27
   chorismate + L-glutamine => anthranilate + H+ + L-glutamate + pyruvate  (cytoplasm)
   Genes: COBRAProtein277 and COBRAProtein553
   Evidence: PMID 8001582
   KEGG R00986

21. anthranilate phosphoribosyltransferase (r_0202), EC 2.4.2.18
   anthranilate + PRPP => diphosphate + N-(5-phospho-beta-D-ribosyl)anthranilate  (cytoplasm)
   Genes: COBRAProtein208
   KEGG R01073

22. phosphoribosylanthranilate isomerase (r_0913), EC 5.3.1.24
   N-(5-phospho-beta-D-ribosyl)anthranilate => 1-(2-carboxyphenylamino)-1-deoxy-D-ribulose 5-phosphate  (cytoplasm)
   Genes: COBRAProtein158
   Evidence: PMID 348687
   KEGG R03509

23. indole-3-glycerol-phosphate synthase (r_0566), EC 4.1.1.48, 4.1.3.27
   1-(2-carboxyphenylamino)-1-deoxy-D-ribulose 5-phosphate + H+ => 1-C-(indol-3-yl)glycerol 3-phosphate + CO2 + H2O  (cytoplasm)
   Genes: COBRAProtein553
   Evidence: PMID 6323449
   KEGG R03508

24. tryptophan synthase (indoleglycerol phosphate) (r_1055), EC 4.2.1.20
   1-C-(indol-3-yl)glycerol 3-phosphate + L-serine => glyceraldehyde 3-phosphate + H2O + L-tryptophan  (cytoplasm)
   Genes: COBRAProtein307
   Evidence: PMID 6342605

25. chorismate mutase (r_0278), EC 5.4.99.5
   chorismate => prephenate  (cytoplasm)
   Genes: COBRAProtein891
   Evidence: PMID 3027508
   KEGG R01715

26. prephenate dehydratase (r_0938), EC 4.2.1.51
   H+ + prephenate => CO2 + H2O + keto-phenylpyruvate  (cytoplasm)
   Genes: COBRAProtein745
   Evidence: PMID 7502583
   KEGG R01373

27. aspartate transaminase (r_0217), EC 2.6.1.1
   L-glutamate + oxaloacetate => 2-oxoglutarate + L-aspartate  (mitochondrion)
   Genes: COBRAProtein536
   Evidence: PMID 1482685
   KEGG R00355

28. L-erythro-4-hydroxyglutamate:2-oxoglutarate aminotransferase (r_0682), EC 2.6.1.1
   2-oxoglutarate + erythro-4-hydroxy-L-glutamic acid => 4-hydroxy-2-oxoglutarate + L-glutamate  (mitochondrion)
   Genes: COBRAProtein536

29. aspartate transaminase (r_0218), EC 2.6.1.1
   2-oxoglutarate + L-aspartate <=> L-glutamate + oxaloacetate  (peroxisome)
   Genes: COBRAProtein586
   Evidence: PMID 9288922
   KEGG R00355

30. tyrosine transaminase (r_1065), EC 2.6.1.1
   3-(4-hydroxyphenyl)pyruvate + L-glutamate => 2-oxoglutarate + L-tyrosine  (peroxisome)
   Genes: COBRAProtein586
   KEGG R00734

31. L-erythro-4-hydroxyglutamate:2-oxoglutarate aminotransferase (r_0683), EC 2.6.1.1
   2-oxoglutarate + erythro-4-hydroxy-L-glutamic acid => 4-hydroxy-2-oxoglutarate + L-glutamate  (peroxisome)
   Genes: COBRAProtein586